One subsystem of AGORA2 Bacillus mycoides VDM019, a genome-scale metabolic model of Bacillus mycoides VDM019, version 2.01: 24 reactions and 22 genes.

- 8 H2O + starch, structure 1 (1,6-{7[1,4-Glc], 4[1,4-Glc]}) => 8 D-glucose + starch, structure 2 (1,6-{2[1,4-Glc], [1,4-Glc]}) in the extracellular space. Alpha-Amylase, Extracellular (Strch1 -> Strch2), no gene assigned.
- H2O + starch, structure 2 (1,6-{2[1,4-Glc], [1,4-Glc]}) => D-glucose + Maltose in the extracellular space. Oligo-1, 6-Glucosidase (Strch2 ->Strch3), Extracellular, no gene assigned.
- glycogen, structure 2 (glycogenin-1,6-{7[1,4-Glc], 4[1,4-Glc]}) + 8 H2O => 8 D-glucose + glycogen, structure 4 (glycogenin-1,6-{2[1,4-Glc], [1,4-Glc]}) in the extracellular space. Alpha-Amylase, Extracellular (Glygn2 -> Glygn4), no gene assigned.
- glycogen, structure 4 (glycogenin-1,6-{2[1,4-Glc], [1,4-Glc]}) + H2O => D-glucose + glycogen, structure 5 (glycogenin-2[1,4-Glc]) in the extracellular space. Oligo-1, 6-Glucosidase (Glygn4 -> Glygn5), Extracellular, no gene assigned.
- glycogen, structure 5 (glycogenin-2[1,4-Glc]) + H2O => Tyr-194 of apo-glycogenin protein (primer for glycogen synthesis) + Maltose in the extracellular space. Glucoamylase, Extracellular (Glygn5 -> Malt), no gene assigned.
- cellobiose + H2O => 2 D-glucose in the cytosol. 1,4-beta-D-Glucan glucohydrolase (EC 3.2.1.21), encoded by IKK_RS17215.
- H2O + alpha-Methyl-D-glucoside <=> D-glucose + methanol in the cytosol. beta-glucosidase (methyl-alpha-D-glucoside) (EC 3.2.1.21), encoded by IKK_RS17215.
- H2O + beta-Methylglucoside <=> D-glucose + methanol in the cytosol. beta-glucosidase (EC 3.2.1.21), encoded by IKK_RS17215.
- 2 Sucrose <=> 1F-beta-D-Fructosylsucrose + D-glucose in the cytosol. Sucrose:sucrose 1F-beta-D-fructosyltransferase, encoded by WP_002015597.1 or IKK_RS02315 or IKK_RS22000 or WP_002169184.1.
- Dextrin + 5 H2O => 6 D-glucose in the cytosol. Maltodextrin glucosidase (dextrin) (EC 3.2.1.20), encoded by WP_002186833.1 or WP_002185029.1 or IKK_RS18760.
- ADP alpha-D-glucoside(2-) => ADP + Glycogen + H+ in the cytosol. glycogen synthase (ADPGlc) (EC 2.4.1.21), encoded by IKK_RS22975.
- Glycogen + phosphate => D-Glucose 1-phosphate in the cytosol. glycogen phosphorylase, encoded by WP_003192089.1 or IKK_RS22970.
- 3-Phospho-D-glyceroyl phosphate + D-Glucose 1-phosphate => 3-Phospho-D-glycerate + Alpha-D-Glucose 1,6-bisphosphate in the cytosol. 3 phospho D glyceroyl phosphate alpha D glucose 1 phosphate 6 phosphotransferase, encoded by IKK_RS21555.
- CTP + D-Glucose 1-phosphate + H+ <=> CDPglucose + Diphosphate in the cytosol. Glucose-1-phosphate cytidylyltransferase (EC 2.7.7.33), encoded by WP_002014025.1 or IKK_RS15380.
- 2 D-Glucose 1-phosphate + H+ => Alpha-D-Glucose 1,6-bisphosphate + D-glucose in the cytosol. D Glucose 1 phosphate D glucose 1 phosphate 6 phosphotransferase irreversible, encoded by WP_002129637.1.
- H2O + Isomaltose, Brachiose => 2 D-glucose in the cytosol. Isomaltose 6-alpha-D-glucanohydrolase (EC 3.2.1.10), encoded by WP_002185029.1 or IKK_RS18760 or WP_002186833.1.
- H2O + maltoheptaose => D-glucose + Maltohexaose in the cytosol. Maltodextrin glucosidase (maltoheptaose) (EC 3.2.1.1), encoded by WP_002186833.1 or IKK_RS18760 or WP_002185029.1.
- H2O + Maltohexaose => D-glucose + maltopentaose in the cytosol. Maltodextrin glucosidase (maltohexaose) (EC 3.2.1.1), encoded by WP_002186833.1 or IKK_RS18760 or WP_002185029.1.
- H2O + maltopentaose => D-glucose + Maltotetraose in the cytosol. Maltodextrin glucosidase (maltopentaose) (EC 3.2.1.1), encoded by WP_002186833.1 or IKK_RS18760 or WP_002185029.1.
- H2O + Maltotetraose => D-glucose + maltotriose in the cytosol. Maltodextrin glucosidase (maltotetraose) (EC 3.2.1.1), encoded by WP_002185029.1 or IKK_RS18760 or WP_002186833.1.
- H2O + maltotriose => D-glucose + Maltose in the cytosol. Maltodextrin Glucosidase (Maltotriose) (EC 3.2.1.20), encoded by WP_002185029.1 or IKK_RS18760 or WP_002186833.1.
- H2O + Maltose => 2 D-glucose in the cytosol. Alpha-Glucosidase (EC 3.2.1.20), encoded by (IKK_RS18760 or WP_002185029.1 or WP_002186833.1) or IKK_RS01435.
- Acetyl-CoA + Maltose <=> Acetyl-maltose + CoA in the cytosol. maltose O-acetyltransferase (EC 2.3.1.79), encoded by (WP_002033363.1 or WP_003191833.1 or IKK_RS21860 or IKK_RS15290) or IKK_RS11340.
- H2O + alpha,alpha-Trehalose 6-phosphate => D-Glucose 6-phosphate + D-glucose in the cytosol. trehalose-6-phosphate hydrolase (EC 3.2.1.93), encoded by IKK_RS02480.

Genes: IKK_RS17215, WP_002186833.1, WP_002185029.1, IKK_RS18760, IKK_RS21555, WP_002014025.1, IKK_RS15380, WP_002129637.1, WP_003192089.1, IKK_RS22970, IKK_RS22975, IKK_RS01435, WP_002033363.1, WP_003191833.1, IKK_RS21860, IKK_RS15290, IKK_RS11340, WP_002015597.1, IKK_RS02315, IKK_RS22000, WP_002169184.1, IKK_RS02480

Subsystem: Starch and sucrose metabolism